Pathway: Metabolic pathways - Hippocampus comes (tiger tail seahorse) (part 4 of 13)
KEGG pathway hcq01100
Organism: Hippocampus comes (tiger tail seahorse) (Eukaryotes > Animals > Fishes > other Teleostei)
Derived from the reference map by orthology, which does not show that the pathway is active here.

## Pyrimidine deoxyribonucleotide biosynthesis, UDP => dTTP (module M00938, complete in this genome)
3. dUTP <=> dUMP. dUTP + H2O <=> dUMP + Diphosphate (R02100, EC 3.6.1.23). Catalysed by dUTP diphosphatase: dut (109525878).
4. dUMP <=> dTMP. dUMP + 5,10-Methylenetetrahydrofolate <=> Dihydrofolate + dTMP (R02101, EC 2.1.1.45). Catalysed by thymidylate synthase: tyms (109517525).
5. dTMP <=> dTDP. ATP + dTMP <=> ADP + dTDP (R02094, EC 2.7.4.9). Catalysed by dTMP kinase: dtymk (109532305).
6. dTDP <=> dTTP. ATP + dTDP <=> ADP + dTTP (R02093, EC 2.7.4.6). Catalysed by nucleoside-diphosphate kinase: 109513760, nme3, 109524800, nme4, nme6, nme7; adenylate/nucleoside-diphosphate kinase: ak9.

## Urea cycle (module M00029, complete in this genome)
1. Ammonia <=> Carbamoyl phosphate. 2 ATP + Ammonia + CO2 + H2O <=> 2 ADP + Orthophosphate + Carbamoyl phosphate (R00149, EC 6.3.4.16). Catalysed by carbamoyl-phosphate synthase (ammonia): cps1 (109531202).
2. Carbamoyl phosphate + L-Ornithine <=> L-Citrulline. Carbamoyl phosphate + L-Ornithine <=> Orthophosphate + L-Citrulline (R01398, EC 2.1.3.3). Catalysed by ornithine carbamoyltransferase: otc (109530571).
3. L-Citrulline + L-Aspartate <=> N-(L-Arginino)succinate. ATP + L-Citrulline + L-Aspartate <=> AMP + Diphosphate + N-(L-Arginino)succinate (R01954, EC 6.3.4.5). Catalysed by argininosuccinate synthase: ass1 (109520438).
4. N-(L-Arginino)succinate <=> L-Arginine + Fumarate. N-(L-Arginino)succinate <=> Fumarate + L-Arginine (R01086, EC 4.3.2.1). Catalysed by argininosuccinate lyase: asl (109532037).
5. L-Arginine <=> L-Ornithine + Urea. L-Arginine + H2O <=> L-Ornithine + Urea (R00551, EC 3.5.3.1). Catalysed by arginase: arg2 (109517402), arg1 (109518609).

## Pyrimidine ribonucleotide biosynthesis, UMP => UDP/UTP,CDP/CTP (module M00052, complete in this genome)
1. UMP <=> UDP. ATP + UMP <=> ADP + UDP (R00158, EC 2.7.4.14). Catalysed by UMP-CMP kinase: cmpk1 (109520530); UMP-CMP kinase 2, mitochondrial: cmpk2 (109526145).
2. UDP <=> UTP. ATP + UDP <=> ADP + UTP (R00156, EC 2.7.4.6). Catalysed by nucleoside-diphosphate kinase: 109513760, nme3, 109524800, nme4, nme6, nme7; adenylate/nucleoside-diphosphate kinase: ak9.
3. UTP <=> CTP. ATP + UTP + Ammonia <=> ADP + Orthophosphate + CTP (R00571, EC 6.3.4.2). Catalysed by CTP synthase: ctps1b (109522768). Alternatively: ATP + UTP + L-Glutamine + H2O <=> ADP + Orthophosphate + CTP + L-Glutamate (R00573, EC 6.3.4.2). Catalysed by CTP synthase: ctps1b.
4. CTP <=> CDP. ATP + CDP <=> ADP + CTP (R00570, EC 2.7.4.6). Catalysed by nucleoside-diphosphate kinase: 109513760, nme3, 109524800, nme4, nme6, nme7; adenylate/nucleoside-diphosphate kinase: ak9.

## Catecholamine biosynthesis, tyrosine => dopamine => noradrenaline => adrenaline (module M00042, complete in this genome)
1. L-Tyrosine <=> 3,4-Dihydroxy-L-phenylalanine. L-Tyrosine + Oxygen <=> 3,4-Dihydroxy-L-phenylalanine + H2O (R00731, EC 1.14.18.1). Catalysed by tyrosinase: 109509733, tyr (109525374). Alternatively: Tetrahydrobiopterin + L-Tyrosine + Oxygen <=> 3,4-Dihydroxy-L-phenylalanine + Dihydrobiopterin + H2O (R01815, EC 1.14.16.2). Catalysed by tyrosine 3-monooxygenase: th2 (109530099), th (109530311).
2. 3,4-Dihydroxy-L-phenylalanine <=> Dopamine. 3,4-Dihydroxy-L-phenylalanine <=> Dopamine + CO2 (R02080, EC 4.1.1.28). Catalysed by aromatic-L-amino-acid/L-tryptophan decarboxylase: ddc (109531054).
3. Dopamine <=> L-Noradrenaline. Dopamine + 2 Ascorbate + Oxygen <=> L-Noradrenaline + 2 Monodehydroascorbate + H2O (R02535, EC 1.14.17.1). Catalysed by dopamine beta-monooxygenase: dbh (109517071).
4. L-Noradrenaline <=> L-Adrenaline. S-Adenosyl-L-methionine + L-Noradrenaline <=> S-Adenosyl-L-homocysteine + L-Adrenaline (R02533, EC 2.1.1.28). Catalysed by phenylethanolamine N-methyltransferase: pnmt (109513412).

## Coenzyme A biosynthesis, pantothenate => CoA (module M00120, complete in this genome)
1. Pantothenate <=> D-4'-Phosphopantothenate. ATP + Pantothenate <=> ADP + D-4'-Phosphopantothenate (R03018, EC 2.7.1.33). Catalysed by type II pantothenate kinase: pank1a (109526682), pank2 (109528186).
2. D-4'-Phosphopantothenate <=> (R)-4'-Phosphopantothenoyl-L-cysteine. ATP + D-4'-Phosphopantothenate + L-Cysteine <=> AMP + Diphosphate + (R)-4'-Phosphopantothenoyl-L-cysteine (R04230, EC 6.3.2.51). Catalysed by phosphopantothenate---cysteine ligase (ATP): ppcs (109529187).
3. (R)-4'-Phosphopantothenoyl-L-cysteine <=> Pantetheine 4'-phosphate. (R)-4'-Phosphopantothenoyl-L-cysteine <=> Pantetheine 4'-phosphate + CO2 (R03269, EC 4.1.1.36). Catalysed by phosphopantothenoylcysteine decarboxylase: ppcdc (109519409).
4. Pantetheine 4'-phosphate <=> Dephospho-CoA. ATP + Pantetheine 4'-phosphate <=> Diphosphate + Dephospho-CoA (R03035, EC 2.7.7.3). Catalysed by phosphopantetheine adenylyltransferase / dephospho-CoA kinase: coasy (109513396).
5. Dephospho-CoA <=> CoA. ATP + Dephospho-CoA <=> ADP + CoA (R00130, EC 2.7.1.24). Catalysed by dephospho-CoA kinase: dcakd (109513414); phosphopantetheine adenylyltransferase / dephospho-CoA kinase: coasy.

## Sphingosine biosynthesis (module M00099, complete in this genome)
1. Palmitoyl-CoA <=> 3-Dehydrosphinganine. Palmitoyl-CoA + L-Serine <=> 3-Dehydrosphinganine + CoA + CO2 (R01281, EC 2.3.1.50). Catalysed by serine palmitoyltransferase: sptlc3 (109516267), sptlc2b (109528429), 109530109.
2. 3-Dehydrosphinganine <=> Sphinganine. Sphinganine + NADP+ <=> 3-Dehydrosphinganine + NADPH + H+ (R02978, EC 1.1.1.102). Catalysed by 3-dehydrosphinganine reductase: kdsr (109521222).
3. Sphinganine <=> Dihydroceramide. Acyl-CoA + Sphinganine <=> CoA + Dihydroceramide (R06517, EC 2.3.1.291, 2.3.1.297, 2.3.1.298, 2.3.1.299). Catalysed by sphingoid base N-stearoyltransferase: cers1 (109516892); sphingoid base N-palmitoyltransferase: cers5 (109507970), cers6 (109526957), 109528680; very-long-chain ceramide synthase: 109513140, cers4a (109522060), cers2b (109522795), 109527159; very-long-chain ceramide synthase / ultra-long-chain ceramide synthase: cers3b (109528089).
4. Dihydroceramide <=> N-Acylsphingosine. Dihydroceramide + 2 Ferrocytochrome b5 + Oxygen + 2 H+ <=> N-Acylsphingosine + 2 Ferricytochrome b5 + 2 H2O (R06519, EC 1.14.19.17). Catalysed by sphingolipid 4-desaturase/C4-monooxygenase: degs1 (109517137), degs2 (109526113).
5. N-Acylsphingosine <=> Sphingosine. N-Acylsphingosine + H2O <=> Fatty acid + Sphingosine (R01494, EC 3.5.1.23). Catalysed by alkaline ceramidase: acer1 (109518945), acer2 (109519876); acid ceramidase: asah1b (109511169); neutral ceramidase: asah2 (109518534).

## N-glycan precursor trimming (module M00073, complete in this genome)
1. (Glc)3 (GlcNAc)2 (Man)9 (Asn)1 <=> (Glc)2 (GlcNAc)2 (Man)9 (Asn)1. H2O + G00009 <=> beta-D-Glucose + G00171 (R05979, EC 3.2.1.106). Catalysed by mannosyl-oligosaccharide glucosidase: mogs (109511469).
2. (Glc)2 (GlcNAc)2 (Man)9 (Asn)1 <=> (Glc)1 (GlcNAc)2 (Man)9 (Asn)1. H2O + G00171 <=> D-Glucose + G00010 (R05980, EC 3.2.1.207). Catalysed by mannosyl-oligosaccharide alpha-1,3-glucosidase: ganabb (109515877).
3. (Glc)1 (GlcNAc)2 (Man)9 (Asn)1 <=> (GlcNAc)2 (Man)9 (Asn)1. H2O + G00010 <=> D-Glucose + G00011 (R05981, EC 3.2.1.207). Catalysed by mannosyl-oligosaccharide alpha-1,3-glucosidase: ganabb.
4. (GlcNAc)2 (Man)9 (Asn)1 <=> (GlcNAc)2 (Man)8 (Asn)1. H2O + G00011 <=> D-Mannose + G10694 (R06722, EC 3.2.1.209). Catalysed by endoplasmic reticulum Man9GlcNAc2 1,2-alpha-mannosidase: man1b1a (109527092).
5. (GlcNAc)2 (Man)8 (Asn)1 <=> (GlcNAc)2 (Man)5 (Asn)1. G10694 + 3 H2O <=> G00012 + 3 D-Mannose (R12479, EC 3.2.1.113). Catalysed by mannosyl-oligosaccharide alpha-1,2-mannosidase: man1a2 (109510052), 109515390, man1a1 (109523542).

## Keratan sulfate degradation (module M00079, complete in this genome)
1. Keratan sulfate <=> (Gal)2 (GlcNAc)2 (S)3. Reaction R07805. No gene is listed for this step.
2. (Gal)2 (GlcNAc)2 (S)3 <=> (Gal)2 (GlcNAc)2 (S)2. G01945 + H2O <=> G01977 + Sulfate (R07806, EC 3.1.6.4). Catalysed by N-acetylgalactosamine-6-sulfatase: galns (109519694).
3. (Gal)2 (GlcNAc)2 (S)2 <=> (Gal)1 (GlcNAc)2 (S)2. G01977 + H2O <=> G13073 + D-Galactose (R07807, EC 3.2.1.23). Catalysed by beta-galactosidase: glb1 (109511175).
4. (Gal)1 (GlcNAc)2 (S)2 <=> (Gal)1 (GlcNAc)2 (S)1. G13073 + H2O <=> G13074 + Sulfate (R07808, EC 3.1.6.14). Catalysed by N-acetylglucosamine-6-sulfatase: gnsb, gnsa.
5. (Gal)1 (GlcNAc)2 (S)1 <=> (Gal)1 (GlcNAc)1 (S)1. G13074 + H2O <=> G01391 + N-Acetyl-D-glucosamine (R07809, EC 3.2.1.52). Catalysed by hexosaminidase: hexb (109525549).
  Alternative to steps 4-5: (Gal)1 (GlcNAc)2 (S)2 <=> (Gal)1 (GlcNAc)1 (S)1. G13073 + H2O <=> G01391 + N-Acetyl-D-glucosamine 6-sulfate (R07810, EC 3.2.1.52). Catalysed by hexosaminidase: hexb.

## Molybdenum cofactor biosynthesis, GTP => molybdenum cofactor (module M00880, complete in this genome)
1. GTP <=> (8S)-3',8-Cyclo-7,8-dihydroguanosine 5'-triphosphate. GTP + S-Adenosyl-L-methionine + Reduced acceptor <=> (8S)-3',8-Cyclo-7,8-dihydroguanosine 5'-triphosphate + 5'-Deoxyadenosine + L-Methionine + Acceptor (R09394, EC 4.1.99.22). Catalysed by GTP 3',8-cyclase / cyclic pyranopterin monophosphate synthase: mocs1 (109524271).
2. (8S)-3',8-Cyclo-7,8-dihydroguanosine 5'-triphosphate <=> Precursor Z. (8S)-3',8-Cyclo-7,8-dihydroguanosine 5'-triphosphate + H2O <=> Precursor Z + Diphosphate (R11372, EC 4.6.1.17). Catalysed by GTP 3',8-cyclase / cyclic pyranopterin monophosphate synthase: mocs1.
3. Precursor Z <=> Molybdopterin. Precursor Z + 2 Thiocarboxy-[sulfur-carrier protein] <=> Molybdopterin + 2 Sulfur-carrier protein (R09395, EC 2.8.1.12). Catalysed by molybdopterin synthase catalytic subunit: mocs2 (109527904).
4. Molybdopterin <=> Adenylated molybdopterin. ATP + Molybdopterin <=> Diphosphate + Adenylated molybdopterin (R09726, EC 2.7.7.75). Catalysed by gephyrin: gphnb (109514674), gphna (109519670).
5. Adenylated molybdopterin <=> Molybdoenzyme molybdenum cofactor. Adenylated molybdopterin + Molybdate <=> Molybdoenzyme molybdenum cofactor + AMP + H2O (R09735, EC 2.10.1.1). Catalysed by gephyrin: gphnb, gphna.

## Guanine ribonucleotide degradation, GMP => Urate (module M00959, complete in this genome)
1. GMP <=> Guanosine. GMP + H2O <=> Guanosine + Orthophosphate (R01227, EC 3.1.3.5). Catalysed by 5'-nucleotidase: nt5m, nt5c2l1, 109523348; 5'-nucleotidase: nt5e.
2. Guanosine <=> Guanine. Guanosine + Orthophosphate <=> Guanine + alpha-D-Ribose 1-phosphate (R02147, EC 2.4.2.1). Catalysed by purine-nucleoside/S-methyl-5'-thioadenosine phosphorylase / adenosine deaminase: lacc1.
3. Guanine <=> Xanthine. Guanine + H2O <=> Xanthine + Ammonia (R01676, EC 3.5.4.3). Catalysed by guanine deaminase: gda (109525215).
4. Xanthine <=> Urate. Reaction R02103 (xdh), as in step 7 of module M00958. Alternatively: Reaction R02107 (xdh), as in step 7 of module M00958.

## C21-Steroid hormone biosynthesis, progesterone => cortisol/cortisone (module M00109, complete in this genome)
1. Progesterone <=> 17alpha-Hydroxyprogesterone. Reaction R02211. No gene is listed for this step.
2. 17alpha-Hydroxyprogesterone <=> 11-Deoxycortisol. 17alpha-Hydroxyprogesterone + [Reduced NADPH---hemoprotein reductase] + Oxygen <=> 11-Deoxycortisol + [Oxidized NADPH---hemoprotein reductase] + H2O (R03326, EC 1.14.14.16). Catalysed by steroid 21-monooxygenase: cyp21a2 (109517589).
3. 11-Deoxycortisol <=> Cortisol. 11-Deoxycortisol + 2 Reduced ferredoxin + Oxygen + 2 H+ <=> Cortisol + 2 Oxidized ferredoxin + H2O (R02843, EC 1.14.15.4). Catalysed by steroid 11beta-monooxygenase: cyp11c1 (109522775).
4. Cortisol <=> Cortisone. Cortisol + NAD+ <=> Cortisone + NADH + H+ (R02834, EC 1.1.1.-). Catalysed by corticosteroid 11-beta-dehydrogenase isozyme 2: hsd11b2 (109529762). Alternatively: Cortisol + NADP+ <=> Cortisone + NADPH + H+ (R02836, EC 1.1.1.146). Catalysed by corticosteroid 11-beta-dehydrogenase isozyme 1: hsd11b1la (109532027).

## Thyroid hormone biosynthesis, tyrosine => triiodothyronine/thyroxine (module M00043, complete in this genome)
1. L-Tyrosine <=> 3-Iodo-L-tyrosine. Hydroiodic acid + 3-Iodo-L-tyrosine <=> Iodine + L-Tyrosine (R03539, EC 1.11.1.8). Catalysed by thyroid peroxidase: epx (109507502), 109530238.
2. 3-Iodo-L-tyrosine <=> 3,5-Diiodo-L-tyrosine. Hydroiodic acid + 3,5-Diiodo-L-tyrosine <=> 3-Iodo-L-tyrosine + Iodine (R03973, EC 1.11.1.8). Catalysed by thyroid peroxidase: epx, 109530238.
3. 3,5-Diiodo-L-tyrosine <=> Triiodothyronine. 3-Iodo-L-tyrosine + 3,5-Diiodo-L-tyrosine + Hydrogen peroxide <=> Triiodothyronine + Dehydroalanine + 2 H2O (R03953, EC 1.11.1.8). Catalysed by thyroid peroxidase: epx, 109530238.
4. From the product of step 2: 3,5-Diiodo-L-tyrosine <=> Thyroxine. 2 3,5-Diiodo-L-tyrosine + Hydrogen peroxide <=> Thyroxine + Dehydroalanine + 2 H2O (R03208, EC 1.11.1.8). Catalysed by thyroid peroxidase: epx, 109530238.

## Methionine degradation (module M00035, complete in this genome)
1. L-Methionine <=> S-Adenosyl-L-methionine. Reaction R00177 (mat1a, mat2ab, mat2aa, mat2b), as in step 1 of module M00034.
2. S-Adenosyl-L-methionine <=> S-Adenosyl-L-homocysteine. S-Adenosyl-L-methionine + DNA cytosine <=> S-Adenosyl-L-homocysteine + 5-Methylcytosine in DNA (R04858, EC 2.1.1.37). Catalysed by DNA (cytosine-5)-methyltransferase 1: dnmt1 (109519302); DNA (cytosine-5)-methyltransferase 3: dnmt3ab (109528139), 109528400.
3. S-Adenosyl-L-homocysteine <=> L-Homocysteine. S-Adenosyl-L-homocysteine + H2O <=> Adenosine + L-Homocysteine (R00192, EC 3.13.2.1). Catalysed by adenosylhomocysteinase: ahcy (109510299), ahcyl1 (109510429), 109522204, ahcyl2b (109523798), 109526788.
4. L-Serine + L-Homocysteine <=> L-Cystathionine. L-Serine + L-Homocysteine <=> L-Cystathionine + H2O (R01290, EC 4.2.1.22). Catalysed by cystathionine beta-synthase: cbsa (109528297).

## Inositol phosphate metabolism, PI=> PIP2 => Ins(1,4,5)P3 => Ins(1,3,4,5)P4 (module M00130, complete in this genome)
1. 1-Phosphatidyl-D-myo-inositol <=> 1-Phosphatidyl-1D-myo-inositol 4-phosphate. ATP + 1-Phosphatidyl-D-myo-inositol <=> ADP + 1-Phosphatidyl-1D-myo-inositol 4-phosphate (R03361, EC 2.7.1.67). Catalysed by phosphatidylinositol 4-kinase A: pi4kaa (109507158); phosphatidylinositol 4-kinase type 2: pi4k2b (109527374), pi4k2a (109527379); phosphatidylinositol 4-kinase B: pi4kb (109512132).
2. 1-Phosphatidyl-1D-myo-inositol 4-phosphate <=> 1-Phosphatidyl-D-myo-inositol 4,5-bisphosphate. ATP + 1-Phosphatidyl-1D-myo-inositol 4-phosphate <=> ADP + 1-Phosphatidyl-D-myo-inositol 4,5-bisphosphate (R03469, EC 2.7.1.68). Catalysed by 1-phosphatidylinositol-4-phosphate 5-kinase: 109527095, 109529005; phosphatidylinositol-4-phosphate 5-kinase-like protein 1: pip5kl1 (109529114).
3. 1-Phosphatidyl-D-myo-inositol 4,5-bisphosphate <=> D-myo-Inositol 1,4,5-trisphosphate. 1-Phosphatidyl-D-myo-inositol 4,5-bisphosphate + H2O <=> D-myo-Inositol 1,4,5-trisphosphate + 1,2-Diacyl-sn-glycerol (R03435, EC 3.1.4.11). Catalysed by phosphatidylinositol phospholipase C, gamma-1: plcg1 (109514977), 109524567; phosphatidylinositol phospholipase C, delta: plcd4 (109517558), 109529280; phosphatidylinositol phospholipase C, beta: plcb4b (109507221); phosphatidylinositol phospholipase C, gamma-2: plcg2 (109513068); phosphatidylinositol phospholipase C, epsilon: plce1 (109523888); phosphatidylinositol phospholipase C, zeta: 109507629; phosphatidylinositol phospholipase C, eta: plch1 (109518500), plch2a (109528468), plch2b (109529173).
4. D-myo-Inositol 1,4,5-trisphosphate <=> 1D-myo-Inositol 1,3,4,5-tetrakisphosphate. ATP + D-myo-Inositol 1,4,5-trisphosphate <=> ADP + 1D-myo-Inositol 1,3,4,5-tetrakisphosphate (R03433, EC 2.7.1.127). Catalysed by 1D-myo-inositol-triphosphate 3-kinase: itpka (109526164).

## Inositol phosphate metabolism, Ins(1,3,4,5)P4 => Ins(1,3,4)P3 => myo-inositol (module M00131, complete in this genome)
1. 1D-myo-Inositol 1,3,4,5-tetrakisphosphate <=> 1D-myo-Inositol 1,3,4-trisphosphate. 1D-myo-Inositol 1,3,4,5-tetrakisphosphate + H2O <=> 1D-myo-Inositol 1,3,4-trisphosphate + Orthophosphate (R03430, EC 3.1.3.56). Catalysed by inositol polyphosphate 5-phosphatase INPP5A: inpp5a (109523122), inpp5l (109525000).
2. 1D-myo-Inositol 1,3,4-trisphosphate <=> D-myo-Inositol 3,4-bisphosphate. 1D-myo-Inositol 1,3,4-trisphosphate + H2O <=> D-myo-Inositol 3,4-bisphosphate + Orthophosphate (R03427, EC 3.1.3.57). Catalysed by inositol polyphosphate 1-phosphatase: inpp1 (109522370).
3. D-myo-Inositol 3,4-bisphosphate <=> 1D-myo-Inositol 3-phosphate. D-myo-Inositol 3,4-bisphosphate + H2O <=> 1D-myo-Inositol 3-phosphate + Orthophosphate (R04372, EC 3.1.3.66). Catalysed by inositol polyphosphate-4-phosphatase: inpp4b (109511130), 109528509, inpp4aa (109530600).
4. 1D-myo-Inositol 3-phosphate <=> myo-Inositol. 1D-myo-Inositol 3-phosphate + H2O <=> myo-Inositol + Orthophosphate (R01187, EC 3.1.3.25). Catalysed by myo-inositol-1(or 4)-monophosphatase: 109518879.

## C1-unit interconversion, eukaryotes (module M00141, complete in this genome)
1. Tetrahydrofolate <=> 5,10-Methylenetetrahydrofolate. 5,10-Methylenetetrahydrofolate + Glycine + H2O <=> Tetrahydrofolate + L-Serine (R00945, EC 2.1.2.1). Catalysed by glycine hydroxymethyltransferase: shmt2 (109510633), shmt1 (109527026), 109527029.
2. 5,10-Methylenetetrahydrofolate <=> 5,10-Methenyltetrahydrofolate. 5,10-Methylenetetrahydrofolate + NADP+ <=> 5,10-Methenyltetrahydrofolate + NADPH (R01220, EC 1.5.1.5). Catalysed by methylenetetrahydrofolate dehydrogenase (NADP+) / methenyltetrahydrofolate cyclohydrolase / formyltetrahydrofolate synthetase: mthfd1b (109526130).
3. 5,10-Methenyltetrahydrofolate <=> 10-Formyltetrahydrofolate. 5,10-Methenyltetrahydrofolate + H2O <=> 10-Formyltetrahydrofolate + H+ (R01655, EC 3.5.4.9). Catalysed by methylenetetrahydrofolate dehydrogenase (NADP+) / methenyltetrahydrofolate cyclohydrolase / formyltetrahydrofolate synthetase: mthfd1b.
4. 10-Formyltetrahydrofolate <=> Tetrahydrofolate. Tetrahydrofolate + Formate + ATP <=> ADP + Orthophosphate + 10-Formyltetrahydrofolate (R00943, EC 6.3.4.3). Catalysed by methylenetetrahydrofolate dehydrogenase (NADP+) / methenyltetrahydrofolate cyclohydrolase / formyltetrahydrofolate synthetase: mthfd1b; monofunctional C1-tetrahydrofolate synthase, mitochondrial: mthfd1l (109527607).

## Glycosaminoglycan biosynthesis, linkage tetrasaccharide (module M00057, complete in this genome)
1. [Protein]-L-serine <=> (Xyl)1 (Ser)1. UDP-D-xylose + [Protein]-L-serine <=> UDP + G00154 (R05925, EC 2.4.2.26). Catalysed by protein xylosyltransferase: xylt2 (109514914), xylt1 (109527511), 109527787.
2. (Xyl)1 (Ser)1 <=> (Gal)1 (Xyl)1 (Ser)1. UDP-D-galactose + G00154 <=> UDP + G00155 (R05926, EC 2.4.1.133). Catalysed by xylosylprotein 4-beta-galactosyltransferase: b4galt7 (109516649).
3. (Gal)1 (Xyl)1 (Ser)1 <=> (Gal)2 (Xyl)1 (Ser)1. UDP-D-galactose + G00155 <=> UDP + G00156 (R05927, EC 2.4.1.134). Catalysed by galactosylxylosylprotein 3-beta-galactosyltransferase: b3galt6 (109522223).
4. (Gal)2 (Xyl)1 (Ser)1 <=> (Gal)2 (GlcA)1 (Xyl)1 (Ser)1. UDP-D-glucuronate + G00156 <=> UDP + G00157 (R05928, EC 2.4.1.135). Catalysed by galactosylgalactosylxylosylprotein 3-beta-glucuronosyltransferase 3: b3gat3 (109515067).

## Melatonin biosynthesis, animals, tryptophan => serotonin => melatonin (module M00037, complete in this genome)
1. L-Tryptophan <=> 5-Hydroxy-L-tryptophan. Tetrahydrobiopterin + L-Tryptophan + Oxygen <=> 5-Hydroxy-L-tryptophan + Dihydrobiopterin + H2O (R01814, EC 1.14.16.4). Catalysed by tryptophan 5-monooxygenase: tph1a (109507516), tph2 (109518199), 109529786.
2. 5-Hydroxy-L-tryptophan <=> Serotonin. 5-Hydroxy-L-tryptophan <=> Serotonin + CO2 (R02701, EC 4.1.1.28). Catalysed by aromatic-L-amino-acid/L-tryptophan decarboxylase: ddc.
3. Serotonin <=> N-Acetylserotonin. Acetyl-CoA + Serotonin <=> CoA + N-Acetylserotonin (R02911, EC 2.3.1.87). Catalysed by arylalkylamine N-acetyltransferase: aanat2 (109513811), 109516440, aanat1 (109519790).
4. N-Acetylserotonin <=> Melatonin. S-Adenosyl-L-methionine + N-Acetylserotonin <=> S-Adenosyl-L-homocysteine + Melatonin (R03130, EC 2.1.1.4). Catalysed by acetylserotonin O-methyltransferase: asmt2 (109521119), asmt (109531283).

## Histidine degradation, histidine => N-formiminoglutamate => glutamate (module M00045, complete in this genome)
1. L-Histidine <=> Urocanate. L-Histidine <=> Urocanate + Ammonia (R01168, EC 4.3.1.3). Catalysed by histidine ammonia-lyase: hal (109522947).
2. Urocanate <=> 4-Imidazolone-5-propanoate. 4-Imidazolone-5-propanoate <=> Urocanate + H2O (R02914, EC 4.2.1.49). Catalysed by urocanate hydratase: uroc1 (109522181).
3. 4-Imidazolone-5-propanoate <=> N-Formimino-L-glutamate. 4-Imidazolone-5-propanoate + H2O <=> N-Formimino-L-glutamate (R02288, EC 3.5.2.7). Catalysed by imidazolonepropionase: amdhd1 (109530106).
4. N-Formimino-L-glutamate <=> N-Formyl-L-glutamate. Reaction R02286. No gene is listed for this step.
5. N-Formyl-L-glutamate <=> L-Glutamate. Reaction R00525. No gene is listed for this step.
  Alternative to steps 4-5: N-Formimino-L-glutamate <=> L-Glutamate. 5-Formiminotetrahydrofolate + L-Glutamate <=> Tetrahydrofolate + N-Formimino-L-glutamate (R02287, EC 2.1.2.5). Catalysed by glutamate formiminotransferase / formiminotetrahydrofolate cyclodeaminase: ftcd (109510415).

## Glycine cleavage system (module M00621, complete in this genome)
1. Glycine + Lipoylprotein <=> [Protein]-S8-aminomethyldihydrolipoyllysine + CO2 (R03425, EC 1.4.4.2). Catalysed by glycine cleavage system P protein (glycine dehydrogenase): gldc (109519566).
2. [Protein]-S8-aminomethyldihydrolipoyllysine + Tetrahydrofolate <=> Dihydrolipoylprotein + 5,10-Methylenetetrahydrofolate + Ammonia (R04125, EC 2.1.2.10). Catalysed by glycine cleavage system T protein (aminomethyltransferase): amt (109513964).
3. Dihydrolipoylprotein <=> Lipoylprotein. Dihydrolipoylprotein + NAD+ <=> Lipoylprotein + NADH + H+ (R03815, EC 1.8.1.4). Catalysed by dihydrolipoyl dehydrogenase: dld.
4. From the substrate of step 2: Glycine + Tetrahydrofolate <=> Ammonia + 5,10-Methylenetetrahydrofolate. Glycine + Tetrahydrofolate + NAD+ <=> 5,10-Methylenetetrahydrofolate + Ammonia + CO2 + NADH + H+ (R01221, EC 1.4.1.27). Catalysed by glycine cleavage system P protein (glycine dehydrogenase): gldc; dihydrolipoyl dehydrogenase: dld; glycine cleavage system T protein (aminomethyltransferase): amt; glycine cleavage system H protein: gcshb (109525709), gcsha (109526835).

## Galactose degradation, Leloir pathway, galactose => alpha-D-glucose-1P (module M00632, complete in this genome)
1. D-Galactose <=> alpha-D-Galactose (R10619, EC 5.1.3.3). Catalysed by aldose 1-epimerase: galm (109523227).
2. alpha-D-Galactose <=> alpha-D-Galactose 1-phosphate. ATP + alpha-D-Galactose <=> ADP + alpha-D-Galactose 1-phosphate (R01092, EC 2.7.1.6). Catalysed by galactokinase: galk1 (109524797).
3. alpha-D-Galactose 1-phosphate + UDP-glucose <=> UDP-alpha-D-galactose + D-Glucose 1-phosphate. UDP-glucose + alpha-D-Galactose 1-phosphate <=> D-Glucose 1-phosphate + UDP-alpha-D-galactose (R00955, EC 2.7.7.12). Catalysed by UDPglucose--hexose-1-phosphate uridylyltransferase: galt (109518318).
4. UDP-alpha-D-galactose <=> UDP-glucose. UDP-glucose <=> UDP-alpha-D-galactose (R00291, EC 5.1.3.2). Catalysed by UDP-glucose 4-epimerase: gale (109520799).

## Sulfoglycolipids biosynthesis, ceramide/1-alkyl-2-acylglycerol => sulfatide/seminolipid (module M00067, complete in this genome)
1. N-Acylsphingosine <=> Galactosylceramide. UDP-alpha-D-galactose + N-Acylsphingosine <=> UDP + Galactosylceramide (R01500, EC 2.4.1.47). Catalysed by ceramide galactosyltransferase: ugt8 (109519902).
2. Galactosylceramide <=> Sulfatide. 3'-Phosphoadenylyl sulfate + Galactosylceramide <=> Adenosine 3',5'-bisphosphate + Sulfatide (R04017, EC 2.8.2.11). Catalysed by galactosylceramide sulfotransferase: gal3st1a (109514250), gal3st1b (109526053).
3. New starting compound: 1-Alkyl-2-acylglycerol <=> Galactosyl-1-alkyl-2-acylglycerol. 1-Alkyl-2-acylglycerol + UDP-alpha-D-galactose <=> Galactosyl-1-alkyl-2-acylglycerol + UDP (R10804, EC 2.4.1.47). Catalysed by ceramide galactosyltransferase: ugt8.
4. Galactosyl-1-alkyl-2-acylglycerol <=> Seminolipid. 3'-Phosphoadenylyl sulfate + Galactosyl-1-alkyl-2-acylglycerol <=> Adenosine 3',5'-bisphosphate + Seminolipid (R10805, EC 2.8.2.11). Catalysed by galactosylceramide sulfotransferase: gal3st1a, gal3st1b.

## Dermatan sulfate degradation (module M00076, complete in this genome)
1. Dermatan sulfate <=> (GalNAc)2 (GlcA)1 (LIdoA)1 (S)3. Reaction R07820. No gene is listed for this step.
2. (GalNAc)2 (GlcA)1 (LIdoA)1 (S)3 <=> (GalNAc)2 (GlcA)1 (LIdoA)1 (S)2. G13041 + H2O <=> G13042 + Sulfate (R07821, EC 3.1.6.13). Catalysed by iduronate 2-sulfatase: ids.
3. (GalNAc)2 (GlcA)1 (LIdoA)1 (S)2 <=> (GalNAc)2 (GlcA)1 (S)2. G13042 + H2O <=> G12336 + L-Iduronic acid (R07822, EC 3.2.1.76). Catalysed by L-iduronidase: idua.
4. (GalNAc)2 (GlcA)1 (S)2 <=> (GalNAc)2 (GlcA)1 (S)1. G12336 + H2O <=> G13043 + Sulfate (R07823, EC 3.1.6.12). Catalysed by arylsulfatase B: arsb (109517689).
5. (GalNAc)2 (GlcA)1 (S)1 <=> DWA-2. G13043 + H2O <=> DWA-2 + N-Acetylgalactosamine (R07824, EC 3.2.1.35). Catalysed by hyaluronoglucosaminidase: 109511826, hyal4 (109522977), spam1 (109522979).

## Fatty acid biosynthesis, initiation (module M00082, complete in this genome)
1. Acetyl-CoA <=> Malonyl-CoA. ATP + Acetyl-CoA + HCO3- <=> ADP + Orthophosphate + Malonyl-CoA (R00742, EC 6.4.1.2). Catalysed by acetyl-CoA carboxylase / biotin carboxylase 2: acacb (109510822); acetyl-CoA carboxylase / biotin carboxylase 1: acaca (109508955).
2. Malonyl-CoA <=> Malonyl-[acyl-carrier protein]. Malonyl-CoA + Acyl-carrier protein <=> CoA + Malonyl-[acyl-carrier protein] (R01626, EC 2.3.1.39, 2.3.1.85). Catalysed by [acyl-carrier-protein] S-malonyltransferase: mcat (109523723); fatty acid synthase, animal type: fasn.
3. From the substrate of step 1: Acetyl-CoA <=> Acetyl-[acyl-carrier protein]. Acetyl-CoA + Acyl-carrier protein <=> CoA + Acetyl-[acyl-carrier protein] (R01624, EC 2.3.1.85). Catalysed by fatty acid synthase, animal type: fasn.
4. Acetyl-[acyl-carrier protein] + Malonyl-[acyl-carrier protein] <=> Acetoacetyl-[acp]. Reaction R04355 (fasn, oxsm), as in step 1 of module M00083.

## Triacylglycerol biosynthesis (module M00089, complete in this genome)
1. sn-Glycerol 3-phosphate <=> 1-Acyl-sn-glycerol 3-phosphate. sn-Glycerol 3-phosphate + Acyl-CoA <=> 1-Acyl-sn-glycerol 3-phosphate + CoA (R00851, EC 2.3.1.15). Catalysed by glycerol-3-phosphate O-acyltransferase 1/2: gpam (109513354), gpat2 (109526573); glycerol-3-phosphate O-acyltransferase 3/4: gpat4 (109524999), agpat9l (109526966).
2. 1-Acyl-sn-glycerol 3-phosphate <=> Phosphatidate. Phosphatidate + CoA <=> 1-Acyl-sn-glycerol 3-phosphate + Acyl-CoA (R02241, EC 2.3.1.51). Catalysed by lysophosphatidate acyltransferase: agpat2 (109525570); lysocardiolipin and lysophospholipid acyltransferase: lclat1 (109517319); lysophospholipid acyltransferase 1/2: mboat1 (109517655), mboat2a (109526103); lysophosphatidic acid acyltransferase / lysophosphatidylinositol acyltransferase: agpat4 (109516254), agpat3 (109523337); lysophosphatidiate acyltransferase: agpat5 (109516225).
3. Phosphatidate <=> 1,2-Diacyl-sn-glycerol. Phosphatidate + H2O <=> 1,2-Diacyl-sn-glycerol + Orthophosphate (R02239, EC 3.1.3.4). Catalysed by phospholipid phosphatase: ppap2d (109510340), 109517454, 109520568, 109527461, 109527489, plpp1a (109527910), plpp3 (109532181), plpp2b (109532297); phosphatidate phosphatase LPIN: 109506903, lpin1b (109516733), 109522415, lpin1a (109528679), lpin2 (109531816).
4. 1,2-Diacyl-sn-glycerol <=> Triacylglycerol. Triacylglycerol + CoA <=> 1,2-Diacyl-sn-glycerol + Acyl-CoA (R02251, EC 2.3.1.20). Catalysed by diacylglycerol O-acyltransferase 2: mogat3b (109512376), dgat2 (109531183).

## CMP-Neu5Ac/Neu5Gc biosynthesis, animals, UDP-GlcNAc => CMP-Neu5Ac => CMP-Neu5Gc (module M00955, complete in this genome)
1. UDP-N-acetyl-alpha-D-glucosamine <=> N-Acetyl-D-mannosamine. UDP-N-acetyl-alpha-D-glucosamine + H2O <=> N-Acetyl-D-mannosamine + UDP (R00414, EC 3.2.1.183). Catalysed by bifunctional UDP-N-acetylglucosamine 2-epimerase / N-acetylmannosamine kinase: gne (109519805).
2. N-Acetyl-D-mannosamine <=> N-Acetyl-D-mannosamine 6-phosphate. ATP + N-Acetyl-D-mannosamine <=> ADP + N-Acetyl-D-mannosamine 6-phosphate (R02705, EC 2.7.1.60). Catalysed by bifunctional UDP-N-acetylglucosamine 2-epimerase / N-acetylmannosamine kinase: gne.
3. N-Acetyl-D-mannosamine 6-phosphate <=> N-Acetylneuraminate 9-phosphate. Reaction R04435. No gene is listed for this step.
4. N-Acetylneuraminate 9-phosphate <=> N-Acetylneuraminate. N-Acetylneuraminate 9-phosphate + H2O <=> N-Acetylneuraminate + Orthophosphate (R01805, EC 3.1.3.29). Catalysed by N-acylneuraminate-9-phosphatase: nanp (109523020).
5. N-Acetylneuraminate <=> CMP-N-acetylneuraminate. CTP + N-Acetylneuraminate <=> Diphosphate + CMP-N-acetylneuraminate (R01117, EC 2.7.7.43). Catalysed by N-acylneuraminate/3-deoxy-D-glycero-D-galacto-nononate cytidylyltransferase: cmasa (109506960).
6. CMP-N-acetylneuraminate <=> CMP-N-glycoloylneuraminate. Reaction R01115. No gene is listed for this step.

## Serine biosynthesis, glycerate-3P => serine (module M00020, complete in this genome)
1. 3-Phospho-D-glycerate <=> 3-Phosphonooxypyruvate. 3-Phospho-D-glycerate + NAD+ <=> 3-Phosphonooxypyruvate + NADH + H+ (R01513, EC 1.1.1.95). Catalysed by D-3-phosphoglycerate dehydrogenase / 2-oxoglutarate reductase: phgdh (109520522).
2. 3-Phosphonooxypyruvate <=> O-Phospho-L-serine. O-Phospho-L-serine + 2-Oxoglutarate <=> 3-Phosphonooxypyruvate + L-Glutamate (R04173, EC 2.6.1.52). Catalysed by phosphoserine aminotransferase: psat1 (109525177).
3. O-Phospho-L-serine <=> L-Serine. O-Phospho-L-serine + H2O <=> L-Serine + Orthophosphate (R00582, EC 3.1.3.3). Catalysed by phosphoserine phosphatase: psph (109525441).
